One subsystem of Path2Models BMID000000141347, a genome-scale metabolic model of Idiomarina loihiensis (strain ATCC BAA-735 / DSM 15497 / L2-TR): 17 reactions and 23 genes.
The model assigns no subsystems; reactions are grouped by the KEGG pathway of their KEGG reaction, so a group may be only a fragment of its pathway. Arrows are two-way because the pipeline did not curate directions.

- ATP + L-aspartate(1-) <-> 4-phosphonato-L-aspartic acid(2-) + ADP in the intracellular. ATP:L-aspartate 4-phosphotransferase (EC 2.7.2.4), encoded by lysC [IL1439] or IL_RS12645 [IL2466] or MetaCyc_GI0U_1449_MONOMER.
- H(+) + 4-phosphonato-L-aspartic acid(2-) + NADPH <-> L-aspartate 4-semialdehyde + NADP(+) + phosphate in the intracellular. L-Aspartate-4-semialdehyde:NADP+ oxidoreductase (phosphorylating) (EC 1.2.1.11), encoded by IL_RS05225 [IL1019] or MetaCyc_GI0U_1022_MONOMER.
- H(+) + NADH(2-) + L-aspartate 4-semialdehyde <-> L-homoserine zwitterion + NAD(+) in the intracellular. L-Homoserine:NAD+ oxidoreductase (EC 1.1.1.3), encoded by IL_RS12645 [IL2466].
- H(+) + L-aspartate 4-semialdehyde + NADPH <-> L-homoserine zwitterion + NADP(+) in the intracellular. L-homoserine:NADP+ oxidoreductase (EC 1.1.1.3), encoded by IL_RS12645 [IL2466].
- H(+) + NADPH + (S)-2,3-dihydrodipicolinate <-> (S)-2,3,4,5-tetrahydrodipicolinate(2-) + NADP(+) in the intracellular. 2,3,4,5-Tetrahydrodipicolinate:NADP+ oxidoreductase (EC 1.3.1.26), encoded by dapB [IL0982].
- H(+) + NADH(2-) + (S)-2,3-dihydrodipicolinate <-> (S)-2,3,4,5-tetrahydrodipicolinate(2-) + NAD(+) in the intracellular. 2,3,4,5-Tetrahydrodipicolinate:NAD+ oxidoreductase (EC 1.3.1.26), encoded by dapB [IL0982].
- H2O + L-saccharopine + NAD(+) <-> H(+) + NADH(2-) + 2-oxoglutarate + L-lysinium(1+) in the intracellular. N6-(L-1,3-Dicarboxypropyl)-L-lysine:NAD+ oxidoreductase (L-lysine-forming) (EC 1.5.1.7), encoded by IL_RS10275 [IL1999].
- L-2-succinylamino-6-oxoheptanedioate(3-) + L-glutamate <-> N-(3-carboxylatopropionyl)-LL-2,6-diaminopimelate(2-) + 2-oxoglutarate in the intracellular. N-Succinyl-L-2,6-diaminoheptanedioate:2-oxoglutarate amino-transferase (EC 2.6.1.17), encoded by IL_RS11915 [IL2318].
- succinate(2-) + (2S,6S)-2,6-diaminopimelic acid dizwitterion <-> N-(3-carboxylatopropionyl)-LL-2,6-diaminopimelate(2-) + H2O in the intracellular. N-Succinyl-LL-2,6-diaminoheptanedioate amidohydrolase (EC 3.5.1.18), encoded by dapE [IL1455] or MetaCyc_GI0U_1465_MONOMER.
- H(+) + meso-2,6-diaminopimelic acid dizwitterion <-> CO(2) + L-lysinium(1+) in the intracellular. meso-2,6-diaminoheptanedioate carboxy-lyase (L-lysine-forming) (EC 4.1.1.20), encoded by lysA [IL2556] or MetaCyc_GI0U_2571_MONOMER.
- H2O + (S)-2,3,4,5-tetrahydrodipicolinate(2-) + succinyl-CoA(5-) <-> CoA + L-2-succinylamino-6-oxoheptanedioate(3-) in the intracellular. Succinyl-CoA:2,3,4,5-tetrahydropyridine-2,6-dicarboxylate N-succinyltransferase (EC 2.3.1.117), encoded by dapD [IL0848].
- H(+) + H2O + (S)-2,3,4,5-tetrahydrodipicolinate(2-) <-> (S)-2-amino-6-oxopimelate in the intracellular. R04336 (EC 3.5.99.-), no gene assigned.
- pyruvate + L-aspartate 4-semialdehyde <-> H(+) + H2O + (4S)-4-hydroxy-2,3,4,5-tetrahydro-(2S)-dipicolinate in the intracellular. L-aspartate-4-semialdehyde hydro-lyase [adding pyruvate and cyclizing; (2S,4S)-4-hydroxy-2,3,4,5-tetrahydrodipicolinate-forming] (EC 4.3.3.-, 4.3.3.7), encoded by dapA [IL1460] or MetaCyc_GI0U_1470_MONOMER.
- H(+) + UDP-N-acetylmuramoyl-L-alanyl-D-glutamyl-6-carboxy-L-lysyl-D-alanyl-D-alanine + ADP + phosphate <-> UDP-N-acetylmuramoyl-L-alanyl-D-gamma-glutamyl-meso-2,6-diaminoheptanedioate(4-) + ATP + D-alanyl-D-alanine in the intracellular. UDP-N-acetylmuramoyl-L-alanyl-D-glutamyl-meso-2,6-diaminoheptanedioate:D-alanyl-D-alanine ligase(ADP-forming) (EC 6.3.2.10, 6.3.2.15), encoded by IL_RS02200 [IL0432] or MetaCyc_GI0U_435_MONOMER.
- H(+) + UDP-N-acetylmuramoyl-L-alanyl-D-gamma-glutamyl-meso-2,6-diaminoheptanedioate(4-) + ADP + phosphate <-> ATP + meso-2,6-diaminopimelic acid dizwitterion + UDP-N-acetylmuramoyl-L-alanyl-D-glutamate(4-) in the intracellular. UDP-N-acetylmuramoyl-L-alanyl-D-glutamate:(L)-meso-2,6-diaminoheptanedioate gamma-ligase (ADP-forming) (EC 6.3.2.13), encoded by murE [IL0431] or MetaCyc_GI0U_434_MONOMER.
- (2S,6S)-2,6-diaminopimelic acid dizwitterion <-> meso-2,6-diaminopimelic acid dizwitterion in the intracellular. LL-2,6-Diaminoheptanedioate 2-epimerase (EC 5.1.1.7), encoded by dapF [IL2555] or MetaCyc_GI0U_2570_MONOMER.
- H2O + but-1-ene-1,2,4-tricarboxylate <-> (2R)-homocitrate in the intracellular. 2-Hydroxybutane-1,2,4-tricarboxylate hydro-lyase (EC 4.2.1.114, 4.2.1.36, 4.2.1.79), encoded by acnD [IL1425] or acnA [IL1533].

Genes: lysC, IL_RS12645, MetaCyc_GI0U_1449_MONOMER, IL_RS05225, MetaCyc_GI0U_1022_MONOMER, IL_RS02200, MetaCyc_GI0U_435_MONOMER, dapA, MetaCyc_GI0U_1470_MONOMER, dapB, dapD, IL_RS11915, dapE, MetaCyc_GI0U_1465_MONOMER, dapF, MetaCyc_GI0U_2570_MONOMER, lysA, MetaCyc_GI0U_2571_MONOMER, IL_RS10275, murE, MetaCyc_GI0U_434_MONOMER, acnD, acnA

Subsystem: Lysine biosynthesis